One subsystem of AGORA 1.03 Exiguobacterium aurantiacum DSM 6208, a genome-scale metabolic model of Exiguobacterium aurantiacum DSM 6208: 20 reactions and 17 genes.

1. Deoxyribokinase, EC 2.7.1.15
   ATP + 2-deoxy-D-ribose → 2-deoxy-D-ribose 5-phosphate(2-) + ADP + proton  (cytosol)
   Genes: g.241173.CDS.499

2. 2-Deoxy-D-ribose-5-phosphate acetaldehyde-lyase
   2-deoxy-D-ribose 5-phosphate(2-) ⇌ acetaldehyde + Glyceraldehyde 3-phosphate  (cytosol)
   Genes: g.241173.CDS.1534

3. Transaldolase, EC 2.2.1.2
   Glyceraldehyde 3-phosphate + Sedoheptulose 7-phosphate ⇌ D-Erythrose 4-phosphate + D-Fructose 6-phosphate  (cytosol)
   Genes: g.241173.CDS.715

4. Sedoheptulose 1,7-bisphosphate D-glyceraldehyde-3-phosphate-lyase, EC 4.1.2, 4.1.2.13
   Sedoheptulose 1,7-bisphosphate ⇌ Dihydroxyacetone phosphate + D-Erythrose 4-phosphate  (cytosol)
   Genes: g.241173.CDS.279

5. Transketolase, EC 2.2.1.1
   D-Erythrose 4-phosphate + D-xylulose 5-phosphate(2-) ⇌ D-Fructose 6-phosphate + Glyceraldehyde 3-phosphate  (cytosol)
   Genes: g.241173.CDS.1709

6. Transketolase, EC 2.2.1.1
   alpha-D-Ribose 5-phosphate + D-xylulose 5-phosphate(2-) ⇌ Glyceraldehyde 3-phosphate + Sedoheptulose 7-phosphate  (cytosol)
   Genes: g.241173.CDS.1709

7. ATPSedoheptulose 7-phosphate 1-phosphotransferase, EC 2.7.1, 2.7.1.11
   ATP + Sedoheptulose 7-phosphate → ADP + proton + Sedoheptulose 1,7-bisphosphate  (cytosol)
   Genes: g.241173.CDS.1381 or g.241173.CDS.678

8. 2-Deoxy-D-Ribose 1-Phosphate 1, 5-Phosphomutase Ec:5.4.2.7
   2-Deoxy-D-ribose 1-phosphate ⇌ 2-deoxy-D-ribose 5-phosphate(2-)  (cytosol)
   Genes: g.241173.CDS.1280

9. beta-D-Glucose:NAD+ 1-oxoreductase
   beta D-glucose + Nicotinamide adenine dinucleotide ⇌ Gluconolactone + proton + Nicotinamide adenine dinucleotide - reduced  (cytosol)
   Genes: g.241173.CDS.77 or g.241173.CDS.77

10. D-Glucono-1,5-lactone lactonohydrolase
   Gluconolactone + Water ⇌ D-gluconate + proton  (cytosol)
   Genes: g.241173.CDS.1022

11. gluconokinase, EC 2.7.1.12
   ATP + D-gluconate → 6-Phospho-D-gluconate + ADP + proton  (cytosol)
   Genes: g.241173.CDS.1150 or g.241173.CDS.1150

12. Phosphogluconate Dehydrogenase, EC 1.1.1.351, 1.1.1.44
   6-Phospho-D-gluconate + Nicotinamide adenine dinucleotide phosphate → carbon dioxide + Nicotinamide adenine dinucleotide phosphate - reduced + D-ribulose 5-phosphate(2-)  (cytosol)
   Genes: g.241173.CDS.1396

13. Ribulose 5-Phosphate 3-Epimerase, EC 5.1.3.1
   D-ribulose 5-phosphate(2-) ⇌ D-xylulose 5-phosphate(2-)  (cytosol)
   Genes: g.241173.CDS.2706

14. Ribose-5-Phosphate Isomerase, EC 5.3.1.6
   alpha-D-Ribose 5-phosphate ⇌ D-ribulose 5-phosphate(2-)  (cytosol)
   Genes: g.241173.CDS.800

15. phosphogluconate dehydrogenase, NAD-dependent
   6-Phospho-D-gluconate + Nicotinamide adenine dinucleotide → carbon dioxide + Nicotinamide adenine dinucleotide - reduced + D-ribulose 5-phosphate(2-)  (cytosol)
   Genes: g.241173.CDS.1396

16. beta-D-Glucose:NADP+ 1-oxoreductase
   beta D-glucose + Nicotinamide adenine dinucleotide phosphate ⇌ Gluconolactone + proton + Nicotinamide adenine dinucleotide phosphate - reduced  (cytosol)
   Genes: g.241173.CDS.77 or g.241173.CDS.77

17. Phosphopentomutase, EC 5.4.2, 5.4.2.2, 5.4.2.7
   alpha-D-Ribose 1-phosphate ⇌ alpha-D-Ribose 5-phosphate  (cytosol)
   Genes: g.241173.CDS.1280 or g.241173.CDS.1857

18. Phosphoribosylpyrophosphate Synthetase, EC 2.7.6.1
   ATP + alpha-D-Ribose 5-phosphate ⇌ AMP + proton + 5-Phospho-alpha-D-ribose 1-diphosphate  (cytosol)
   Genes: g.241173.CDS.820

19. Ribokinase, EC 2.7.1.15
   ATP + D-ribose → ADP + proton + alpha-D-Ribose 5-phosphate  (cytosol)
   Genes: g.241173.CDS.499

20. D-Ribulokinase
   ATP + D-ribulose → ADP + proton + D-ribulose 5-phosphate(2-)  (cytosol)
   Genes: g.241173.CDS.776

Subsystem: Pentose phosphate pathway